Beta-alanine metabolism in Porphyromonadaceae nov ERR2221202
Subsystem of AGORA2 Porphyromonadaceae nov ERR2221202, a genome-scale metabolic model of Porphyromonadaceae nov ERR2221202, version 2.01. It holds 4 reactions and 2 genes.
Reactions are grouped by the subsystem they have in other AGORA2 strains.

reaction | equation | compartment | EC | gene rule | PMID
ABUTD: Aminobutyraldehyde Dehydrogenase | 4-Aminobutanal + H2O + NAD+ => 4-Aminobutanoate + 2 H+ + NADH | cytoplasm | 1.2.1.-, 1.2.1.19, 1.2.1.3 | ERR2221202.contigs.RAST.CDS.2005 | -
ABUTR: 4-Aminobutyraldehyde:nad[c]+ oxidoreductase | 4-Aminobutanal + H2O + NADP+ <=> 4-Aminobutanoate + 2 H+ + NADPH | cytoplasm | 1.2.1.3 | ERR2221202.contigs.RAST.CDS.2005 | -
ASP1DC: Aspartate 1-Decarboxylase | L-aspartate + H+ => beta-alanine + CO2 | cytoplasm | 4.1.1.11, 4.1.1.15 | ERR2221202.contigs.RAST.CDS.2206 | -
BAMPPALDOX: Beta-Aminopropion Aldehyde:NAD+ Oxidoreductase | beta-Aminopropion aldehyde + H2O + NAD+ => beta-alanine + 2 H+ + NADH | cytoplasm | - | ERR2221202.contigs.RAST.CDS.2005 | -